Brassinosteroid biosynthesis in Mycobacterium sp. (strain JLS)
Subsystem of Path2Models BMID000000141250, a genome-scale metabolic model of Mycobacterium sp. (strain JLS). It holds 1 reaction and 1 gene.
The model assigns no subsystems; reactions are grouped by the KEGG pathway of their KEGG reaction, so a group may be only a fragment of its pathway. Arrows are two-way because the pipeline did not curate directions.

1. 3-beta-hydroxysteroid dehydrogenase (MNXR17287_i), EC 1.1.1.-, 1.1.1.145
   H(+) + NADH(2-) + campest-4-en-3-one ⇌ campest-4-en-3beta-ol + NAD(+)  (intracellular)
   Genes: MetaCyc_GHV3_4375_MONOMER
   KEGG R07428